starch degradation V in an organism or community that the file does not name
Subsystem of filtered-Reactions.tbl (DriesClose/Validation-PaRMMoSaHN), a genome-scale metabolic model of an organism or community that the file does not name. It holds 7 reactions and 2 genes.

- Phosphate + Starch → Glucose-1-phosphate + Amylose in the cytosol. 1,4-alpha-D-Glucan:orthophosphate alpha-D-glucosyltransferase (EC 2.4.1.1), encoded by KDHFCO_09675.
- Phosphate + branching glycogen ⇌ Glucose-1-phosphate + glycogen(n-1)branch in the cytosol. glycogen phosphorylase (EC 2.4.1.1), encoded by KDHFCO_09675.
- Maltose + Amylotriose ⇌ D-Glucose + Maltotetraose in the cytosol. Amylomaltase (maltotriose) (EC 2.4.1.25, 2.4.1.3), encoded by KDHFCO_03925.
- Maltose + Maltotetraose ⇌ D-Glucose + Maltopentaose in the cytosol. Amylomaltase (maltotetraose) (EC 2.4.1.25, 2.4.1.3), encoded by KDHFCO_03925.
- Maltose + Maltopentaose ⇌ D-Glucose + Maltohexaose in the cytosol. Amylomaltase (maltopentaose) (EC 2.4.1.25, 2.4.1.3), encoded by KDHFCO_03925.
- Maltose + Maltohexaose ⇌ D-Glucose + Maltoheptaose in the cytosol. Amylomaltase (maltohexaose) (EC 2.4.1.25, 2.4.1.3), encoded by KDHFCO_03925.
- Phosphate + Dextrin → Glucose-1-phosphate + Amylose in the cytosol. R06185 (EC 2.4.1.1), encoded by KDHFCO_09675.